Histidine metabolism in Corynebacterium glutamicum ATCC 13032
Subsystem of iCW773_uniprot (tibbdc/ecCGL1), a genome-scale metabolic model of Corynebacterium glutamicum ATCC 13032. It holds 10 reactions and 12 genes.
The model file names no subsystems; reactions are grouped by the subsystem or pathway that their identifiers have in BiGG, VMH, KEGG or MetaCyc, so a group may be only a fragment of its pathway.

reaction | equation | compartment | EC | gene rule | PMID
PRPPS: phosphoribosylpyrophosphate synthetase | ATP + alpha-D-Ribose 5-phosphate <=> AMP + H+ + 5-Phospho-alpha-D-ribose 1-diphosphate | cytosol | 2.7.6.1 | CGL_RS04725 [cg1075] | -
ATPPRT: ATP phosphoribosyltransferase | ATP + 5-Phospho-alpha-D-ribose 1-diphosphate => Diphosphate + 1-(5-Phosphoribosyl)-ATP | cytosol | 2.4.2.17 | hisG [cg1698] | -
PRATPP: phosphoribosyl-ATP pyrophosphatase | H2O + 1-(5-Phosphoribosyl)-ATP => H+ + Diphosphate + 1-(5-Phosphoribosyl)-AMP | cytosol | 3.6.1.31 | cg1699 | -
PRAMPC: phosphoribosyl-AMP cyclohydrolase | H2O + 1-(5-Phosphoribosyl)-AMP => 1-(5-Phosphoribosyl)-5-[(5-phosphoribosylamino)methylideneamino]imidazole-4-carboxamide | cytosol | 3.5.4.19 | hisI [cg2296] | -
PRMICI: 1-(5-phosphoribosyl)-5-[(5-phosphoribosylamino)methylideneamino)imidazole-4-carboxamide isomerase | 1-(5-Phosphoribosyl)-5-[(5-phosphoribosylamino)methylideneamino]imidazole-4-carboxamide <=> 5-[(5-phospho-1-deoxyribulos-1-ylamino)methylideneamino]-1-(5-phosphoribosyl)imidazole-4-carboxamide | cytosol | 5.3.1.16 | priA [cg2299] | -
IG3PS: Imidazole-glycerol-3-phosphate synthase | L-Glutamine + 5-[(5-phospho-1-deoxyribulos-1-ylamino)methylideneamino]-1-(5-phosphoribosyl)imidazole-4-carboxamide => 5-Amino-1-(5-Phospho-D-ribosyl)imidazole-4-carboxamide + D-erythro-1-(Imidazol-4-yl)glycerol 3-phosphate + L-Glutamate + H+ | cytosol | 2.4.2.- | hisF [cg2297] and hisH [cg2300] | -
IGPDH: imidazoleglycerol-phosphate dehydratase | D-erythro-1-(Imidazol-4-yl)glycerol 3-phosphate => H2O + 3-(Imidazol-4-yl)-2-oxopropyl phosphate | cytosol | 4.2.1.19 | hisB [cg2303] | -
HSTPT: histidinol-phosphate transaminase | L-Glutamate + 3-(Imidazol-4-yl)-2-oxopropyl phosphate => 2-Oxoglutarate + L-Histidinol phosphate | cytosol | 2.6.1.9 | hisC [cg0267] or CGL_RS10425 [cg2304] | -
HISTP: histidinol-phosphatase | H2O + L-Histidinol phosphate => L-Histidinol + Phosphate | cytosol | 3.1.3.15 | hisN [cg0910] | -
HISTD: histidinol dehydrogenase | H2O + L-Histidinol + 2 NAD+ => 3 H+ + L-Histidine + 2 NADH | cytosol | 1.1.1.23 | hisD [cg2305] | -